One subsystem of Generated by homology with MetaCyc database (JunGeng/Microbiota-D3), a genome-scale metabolic model of Clostridium sp.: 3 reactions and 3 genes.

1. maltodextrin glucosidase, EC 3.2.1.20
   maltotriose + H2O → D-Glucose + Maltose  (system)
   Genes: WP_008402564.1
   Rhea 27971; KEGG R05196

2. glucokinase;alpha-D-glucopyranose 6-kinase;ATP:D-glucose 6-phosphotransferase;hexokinase, EC 2.7.1.1, 2.7.1.2
   ATP + D-Glucose → ADP + D-glucose-6-phosphate + H+  (system)
   Genes: WP_008401345.1
   Rhea 17825; KEGG R01786, R00299

3. phosphoglucomutase;alpha-phosphoglucomutase, EC 5.4.2.2
   alpha-D-glucopyranose 1-phosphate ⇌ D-glucose-6-phosphate  (system)
   Genes: WP_044944489.1
   Rhea 23539; KEGG R00959

Genes: WP_008401345.1, WP_008402564.1, WP_044944489.1

Subsystem: glycogen degradation I